Streptomycin biosynthesis - Escherichia coli O145:H28 RM13514 (EHEC)
KEGG pathway ecoo00521
Organism: Escherichia coli O145:H28 RM13514 (EHEC) (Prokaryotes > Bacteria > Enterobacteria > Escherichia)
Genes are placed on KEGG's reference pathway by orthology. The organism may not use every step.
Class: Metabolism > Biosynthesis of other secondary metabolites

dTDP-L-Rha biosynthesis, Glc-1P => dTDP-L-Rha (module M00793, partly present)
1. D-Glucose 1-phosphate => dTDP-glucose. dTTP + D-Glucose 1-phosphate <=> Diphosphate + dTDP-glucose (R02328, EC 2.7.7.24). Catalysed by glucose-1-phosphate thymidylyltransferase: rffH (ECRM13514_4849).
2. dTDP-glucose => dTDP-4-oxo-6-deoxy-D-glucose. dTDP-glucose <=> dTDP-4-oxo-6-deoxy-D-glucose + H2O (R06513, EC 4.2.1.46). Catalysed by dTDP-glucose 4,6-dehydratase: rffG (ECRM13514_4848).
3. dTDP-4-oxo-6-deoxy-D-glucose => dTDP-4-dehydro-beta-L-rhamnose. Reaction R06514. No gene is listed for this step.
4. dTDP-4-dehydro-beta-L-rhamnose => dTDP-L-rhamnose. Reaction R02777. No gene is listed for this step.

Further reactions
* D-Glucose 1-phosphate <=> D-Glucose 6-phosphate (R08639, EC 5.4.2.2). Catalysed by phosphoglucomutase: pgm (ECRM13514_0711).
* 1D-myo-Inositol 3-phosphate => myo-Inositol. 1D-myo-Inositol 3-phosphate + H2O <=> myo-Inositol + Orthophosphate (R01187, EC 3.1.3.25). Catalysed by myo-inositol-1(or 4)-monophosphatase: ECRM13514_3365.
* D-Glucose => D-Glucose 6-phosphate. ATP + D-Glucose <=> ADP + D-Glucose 6-phosphate (R00299, EC 2.7.1.2). Catalysed by glucokinase: glk (ECRM13514_3213).
